Published model iMM904: Biomass and maintenance functions
Organism: Saccharomyces cerevisiae S288C
1 reaction.
The model file names no subsystems; reactions are grouped by the subsystem or pathway that their identifiers have in BiGG, VMH, KEGG or MetaCyc, so a group may be only a fragment of its pathway.

- ATP + H2O → ADP + H + Phosphate in the cytosol. ATP maintenance requirement (EC 3.6.1.15, 3.6.1.3, 3.6.1.5), no gene assigned.